Path2Models BMID000000140921: Fructose and mannose metabolism
Organism: Pediococcus claussenii (strain ATCC BAA-344 / DSM 14800 / JCM 18046 / KCTC 3811 / P06)
16 reactions and 20 genes.
The model assigns no subsystems; reactions are grouped by the KEGG pathway of their KEGG reaction, so a group may be only a fragment of its pathway. Arrows are two-way because the pipeline did not curate directions.

- D-fructofuranose 1,6-bisphosphate(4-) ⇌ D-glyceraldehyde 3-phosphate + glycerone phosphate in the intracellular. D-fructose-1,6-bisphosphate D-glyceraldehyde-3-phosphate-lyase (glycerone-phosphate-forming) (EC 4.1.2.13), encoded by PECL_615.
- glycerone phosphate ⇌ D-glyceraldehyde 3-phosphate in the intracellular. D-glyceraldehyde-3-phosphate aldose-ketose-isomerase (EC 5.3.1.1), encoded by PECL_550.
- D-glyceraldehyde + glycerone phosphate ⇌ D-fructofuranose 1-phosphate(2-) in the intracellular. D-Fructose 1-phosphate D-glyceraldehyde-3-phosphate-lyase (EC 4.1.2.13), encoded by PECL_615.
- 2 H(+) + Protein histidine + D-fructofuranose 1-phosphate(2-) ⇌ beta-D-fructofuranose + Protein N(pi)-phospho-L-histidine in the intracellular. Protein-N(pai)-phosphohistidine:sugar N(pai)-phosphotransferase (EC 2.7.1.69), encoded by PECL_346 or PECL_828.
- 2 H(+) + Protein histidine + D-sorbitol-6-phosphate ⇌ D-mannitol + Protein N(pi)-phospho-L-histidine in the intracellular. Protein-N(pai)-phosphohistidine:sugar N(pai)-phosphotransferase (EC 2.7.1.69), encoded by PECL_457 or PECL_459.
- 2 H(+) + D-mannopyranose 6-phosphate(2-) + Protein histidine ⇌ D-mannopyranose + Protein N(pi)-phospho-L-histidine in the intracellular. Protein-N(pai)-phosphohistidine:sugar N(pai)-phosphotransferase (EC 2.7.1.69), encoded by PECL_32 or PECL_34 or PECL_340 or PECL_341 or PECL_342 or PECL_345 or PECL_35 or PECL_36.
- 2 H(+) + D-glucitol 6-phosphate + Protein histidine ⇌ D-glucitol + Protein N(pi)-phospho-L-histidine in the intracellular. Protein-N(pai)-phosphohistidine:sugar N(pai)-phosphotransferase (EC 2.7.1.69), encoded by PECL_795.
- H(+) + D-mannopyranose 6-phosphate(2-) + ADP ⇌ D-mannopyranose + ATP in the intracellular. ATP:D-mannose 6-phosphotransferase (EC 2.7.1.1, 2.7.1.7), encoded by PECL_32 or PECL_34 or PECL_340 or PECL_341 or PECL_342 or PECL_345 or PECL_35 or PECL_36.
- H(+) + ADP + beta-D-fructofuranose 6-phosphate(2-) ⇌ beta-D-fructofuranose + ATP in the intracellular. ATP:D-fructose 6-phosphotransferase (EC 2.7.1.1, 2.7.1.4), encoded by PECL_1522.
- H(+) + ADP + D-fructofuranose 1-phosphate(2-) ⇌ beta-D-fructofuranose + ATP in the intracellular. ATP:D-fructose 1-phosphotransferase (EC 2.7.1.3), encoded by PECL_346 or PECL_828.
- H(+) + D-fructofuranose 1,6-bisphosphate(4-) + ADP ⇌ ATP + D-fructofuranose 1-phosphate(2-) in the intracellular. ATP:D-fructose-1-phosphate 6-phosphotransferase (EC 2.7.1.56), encoded by PECL_827.
- H(+) + D-fructofuranose 1,6-bisphosphate(4-) + ADP ⇌ ATP + beta-D-fructofuranose 6-phosphate(2-) in the intracellular. ATP:D-fructose-6-phosphate 1-phosphotransferase (EC 2.7.1.11), encoded by PECL_893.
- H(+) + NADH(2-) + beta-D-fructofuranose 6-phosphate(2-) ⇌ NAD(+) + D-sorbitol-6-phosphate in the intracellular. D-Mannitol-1-phosphate:NAD+ 5-oxidoreductase (EC 1.1.1.140, 1.1.1.17), encoded by PECL_460.
- beta-D-fructofuranose 6-phosphate(2-) ⇌ D-mannopyranose 6-phosphate(2-) in the intracellular. D-mannose-6-phosphate aldose-ketose-isomerase (EC 5.3.1.8), encoded by PECL_650.
- H2O + D-fructofuranose 1,6-bisphosphate(4-) ⇌ beta-D-fructofuranose 6-phosphate(2-) + phosphate in the intracellular. D-Fructose-1,6-bisphosphate 1-phosphohydrolase (EC 3.1.3.11), encoded by PECL_893.
- H(+) + D-fructofuranose 1,6-bisphosphate(4-) + phosphate ⇌ diphosphate(3-) + beta-D-fructofuranose 6-phosphate(2-) in the intracellular. diphosphate:D-fructose-6-phosphate 1-phosphotransferase (EC 2.7.1.90), encoded by PECL_893.

Genes: PECL_615, PECL_550, PECL_893, PECL_346, PECL_828, PECL_457, PECL_459, PECL_32, PECL_34, PECL_340, PECL_341, PECL_342, PECL_345, PECL_35, PECL_36, PECL_1522, PECL_460, PECL_650, PECL_795, PECL_827